Exchange and demand reactions in an organism or community that the file does not name
Subsystem of E_coli_CFT073 (behzadk/ParaGEM), a genome-scale metabolic model of an organism or community that the file does not name. It holds 330 reactions.

Boundary reactions, extracellular space, both ways: (R)-Propane-1,2-diol; (S)-Propane-1,2-diol; D-Glucose; H2O; 1,4-alpha-D-glucan; 2',3'-Cyclic AMP; 2',3'-Cyclic CMP; 2',3'-Cyclic GMP; 2',3'-Cyclic UMP; 2,3-diaminopropionate; Meso-2,6-Diaminoheptanedioate; H+; 2-Phosphoglycolate; D-Glycerate 2-phosphate; 3,4-Dihydroxyphenylacetaldehyde; L-Leucine; 3'-AMP; 3'-cmp; 3'-GMP; 3 Hydroxyphenylacetic acid; 3-Hydroxypropanoate; L-alanine-D-glutamate-meso-2,6-diaminoheptanedioate; 3-Phospho-D-glycerate; 3'-UMP; 4-Hydroxybenzoate; 4-Hydroxyphenylacetaldehyde; L-Alanine; 4-Hydroxy-L-threonine; Chloride; L-alanine-D-glutamate-meso-2,6-diaminoheptanedioate-D-alanine; 5-Dehydro-D-gluconate; 5-Methylthio-D-ribose; L-Arabinose; 4-Aminobutanoate; Acetoacetate; Acetaldehyde; N-Acetyl-D-galactosamine 1-phosphate; N-Acetyl-D-galactosamine; N-Acetyl-D-glucosamine 1-phosphate; N-Acetyl-D-glucosamine; Acetate; Choline; N-Acetyl-D-mannosamine; N-Acetylmuramate; N-Acetylneuraminate; 4-Amino-4-deoxy-L-arabinose modified core oligosaccharide lipid A; Cis-Aconitate; Phosphate; O-Acetyl-L-serine; Adenosine; Inosine; Ammonium; Adenine; Agmatine; 2-Oxoglutarate; L-Malate; D-Alanyl-D-alanine; L-Asparagine; L-Cysteine; D-Alanine; L-Glutamine; Glycine; L-Serine; L-Threonine; L-Arginine; D-Allose; Allantoin; AMP; Cys-Gly; Maltose; Maltotriose; N-Acetyl-D-glucosamine(anhydrous)N-Acetylmuramic acid; D Arabinose; Fe3+; Arbutin; L-Lysine; Ornithine; L-Ascorbate; L-Aspartate; L-Phenylalanine; Arsenite; Arsenate; Potassium; L-Proline; Beta-Alanine; Cellobiose; Methanol; Alpha Methyl D glucoside; Beta Methylglucoside; Butanol; Butanesulfonate; Butyrate (n-C4:0); Benzoate; Calcium; 1,5-Diaminopentane; Choline sulfate; N,N'-diacetylchitobiose; Citrate; Magnesium; Mn2+; Co2+; Zinc; Succinate; Formate; Cold adapted KDO(2)-lipid (A); Oxalate; CMP; CO2; Core oligosaccharide lipid A; Core oligosaccharide lipid A diphosphate; L-Carnitine; Cytosine; Crotonobetaine; Cu2+; Cu+; Hydrogen cyanide; Cyanate; O2; D-Cysteine; L-Glutamate; Cytidine; Deoxyadenosine; Deoxyinosine; DAMP; Decanoate (n-C10:0); DCMP; Deoxycytidine; Dodecanoate (n-C12:0); 2-Dehydro-3-deoxy-D-gluconate; DGMP; Deoxyguanosine; Dihydroxyacetone; DIMP; D-Lactate; Dimethyl sulfide; Dimethyl sulfoxide; Dopamine; Deoxyribose; D-Serine; DTMP; DUMP; Deoxyuridine; 1-deoxy-D-xylulose; (enterobacterial common antigen)x4 core oligosaccharide lipid A; Phosphoethanolamine KDO(2)-lipid (A); D-Galacturonate; Hexadecanoate (n-C16:0); Hexadecenoate (n-C16:1); Octadecanoate (n-C18:0); Octadecenoate (n-C18:1).
Boundary reactions, extracellular space, both ways: Tetradecanoate (n-C14:0); Ethanolamine; Ethanesulfonate; Ethanol; H2; D-Fructose 6-phosphate; Formaldehyde; Fe2+; Ferric 2,3-dihydroxybenzoylserine; Enterochelin; Fe-enterobactin; Ferroxamine; Ferroxamine minus Fe(3); Formamide; D-Fructose; D-Fructuronate; L-Fucose; Fumarate; D-Glucose 1-phosphate; Sn-Glycero-3-phosphocholine; Sn-Glycero-3-phosphoethanolamine; Glycerophosphoglycerol; Sn-Glycero-3-phospho-1-inositol; Glycerophosphoserine; D-Glucose 6-phosphate; Alpha-D-Galactose 1-phosphate; D-Galactose; Beta D-Galactose; L-Galactonate; D-Galactonate; D-Galactarate; Galactitol; D-Glucosamine 6-phosphate; D-Glucosamine; GDP; Reduced glutathione; D-Gluconate; D Gluconate; D-Glucarate; D-Glucuronate 1-phosphate; D-Glucuronate; D-Glutamate; Glycerol 3-phosphate; D-Glyceraldehyde; Glycine betaine; Glycerol 2-phosphate; (R)-Glycerate; Glycolate; Glycerol; GMP; Guanosine; Hydrogen peroxide; GTP; Guanine; Hydrogen sulfide; 3-hydroxycinnamic acid; L-Histidine; L-Homoserine; 4-Hydroxyphenylacetate; 3-(3-hydroxy-phenyl)propionate; Hydroquinone; Hypoxanthine; Hexanoate (n-C6:0); Taurine; Isocitrate; L-Idonate; L-Isoleucine; IMP; Indole; Myo-Inositol; Isethionic acid; KDO(2)-lipid IV(A); Lactose; L-alanine-D-glutamate; L-alanine-L-glutamate; KDO(2)-lipid (A); Hepta-acylated core oligosaccharide lipid A (E. coli); Hepta-acylated KDO(2)-lipid (A); Lipoate; L-Lactate; L-Lyxose; D-Malate; Maltohexaose; Maltopentaose; Maltotetraose; D-Mannose 6-phosphate; D-Mannose; 2(alpha-D-Mannosyl)-D-glycerate; Melibiose; L-Methionine; L-Methionine Sulfoxide; L-methionine-R-sulfoxide; Myo-Inositol hexakisphosphate; D-Mannitol; Molybdate; Undecaprenyl-diphospho-N-acetylmuramoyl-(N-acetylglucosamine)-L-ala-D-glu-meso-2,6-diaminopimeloyl-D-ala-D-ala; Methanesulfonate; Nitrous oxide; Nicotinate; NMN; Nitrite; UMP; N Ribosylnicotinamide C11H15N2O5; Nitrate; Nitric oxide; Uridine; Oxaloacetate; Octanoate (n-C8:0); Orotate; Phenylacetaldehyde; Phenylacetic acid; Phenethylamine; Phosphoenolpyruvate; (R)-Pantothenate; Propanal; Propionate (n-C3:0); Phenylpropanoate; Phosphonate; L-Prolinylglycine; O-Phospho-L-serine; Putrescine; Pyridoxamine; Pyridoxine; Pyridoxal; Pyruvate; Quinate; UDPglucose; Sulfate; Urate; L-Tryptophan; L-Tyrosine; L-Valine; Alpha-D-Ribose 5-phosphate; Raffinose; Spermidine; Thiocyanate; UDPgalactose; Urea; D-Ribose; L-Rhamnose; Salmochelin-S4-Fe-III; Salmochelin-S4; D-Sorbitol; Shikimate; Sulfite; Sulfur; Sucrose; Sulfoacetate; D-Tagatose; D-tartrate.
Boundary reactions, extracellular space, both ways: L-tartrate; Tetrathionate; Thiamin; Thymidine; Thymine; L-Threonine O-3-phosphate; Trimethylamine; Trimethylamine N-oxide; Toluene; Trehalose; Thiosulfate; Tetradecenoate (n-C14:1); Tyramine; Phosphotyrosine; UDP-N-acetyl-D-glucosamine; UDP-N-acetyl-D-galactosamine; UDP-D-glucuronate; Uracil; Xanthine; Xanthosine 5'-phosphate; Xanthosine; D-Xylose; L-Xylulose.
Boundary reactions, cytosol, leaves the system: 2-Octaprenyl-6-hydroxyphenol; P-Cresol; 4-Hydroxy-benzyl alcohol; 5'-deoxyribose; Bis-molybdopterin guanine dinucleotide; 4-hydroxy-5-methyl-3(2H)-furanone; Lipoate (protein bound).